One subsystem of filtered-Reactions.tbl (DriesClose/Validation-PaRMMoSaHN), a genome-scale metabolic model of an organism or community that the file does not name: 7 reactions and 5 genes.

- H2O + L-Cysteine -> H+ + Pyruvate + NH3 + H2S in the cytosol. L-Cysteine hydrogen-sulfide-lyase (deaminating; pyruvate-forming) (EC 4.4.1.1, 4.2.1.15), encoded by BCPNCO_00570 or BCPNCO_02180 or BCPNCO_02185 or BCPNCO_04915 or BCPNCO_14250. KEGG R00782; MetaNetX MNXR96994.
- H2O + L-Cystine <-> Pyruvate + NH3 + Thiocysteine in the cytosol. L-Cystine L-Cysteine-lyase (deaminating) (EC 4.4.1.1, 4.2.1.15), encoded by BCPNCO_00570 or BCPNCO_02180 or BCPNCO_02185 or BCPNCO_04915 or BCPNCO_14250. KEGG R02408; MetaNetX MNXR96943.
- H2O + Cystathionine -> Pyruvate + NH3 + Homocysteine in the cytosol. Cystathionine L-homocysteine-lyase (deaminating) (EC 4.4.1.13, 4.4.1.6, 4.4.1.8), encoded by BCPNCO_00570 or BCPNCO_02185 or BCPNCO_04915 or BCPNCO_14250.
- H2O + Selenocystathionine -> Pyruvate + NH3 + Selenohomocysteine in the cytosol. Selenocystathionine L-homocysteine-lyase (deaminating) (EC 4.4.1.13, 4.4.1.6, 4.4.1.8), encoded by BCPNCO_00570 or BCPNCO_02185 or BCPNCO_04915 or BCPNCO_14250. KEGG R04941; MetaNetX MNXR104316.
- H2O + H+ + S-Alkyl-L-cysteine -> Pyruvate + NH3 + Alkyl thiol in the cytosol. S-Alkyl-L-cysteine alkylthiol-lyase (deaminating) (EC 4.4.1.13, 4.4.1.6, 4.4.1.8), encoded by BCPNCO_00570 or BCPNCO_02185 or BCPNCO_04915 or BCPNCO_14250. KEGG R02953; MetaNetX MNXR107849.
- H2O + H+ + S-Aryl-L-cysteine -> Pyruvate + NH3 + RSH in the cytosol. RS-CH2-CH(NH3+)COO- thiol-lyase (deaminating) (EC 4.4.1.13, 4.4.1.6, 4.4.1.8), encoded by BCPNCO_00570 or BCPNCO_02185 or BCPNCO_04915 or BCPNCO_14250. KEGG R03528; MetaNetX MNXR108231.
- H2O + (2R)-2-azaniumyl-4-{[(2R)-2-azaniumyl-2-carboxylatoethyl]sulfanyl}butanoate -> Pyruvate + NH3 + Homocysteine in the cytosol. L-cystathionine L-homocysteine-lyase (deaminating; pyruvate-forming) (EC 4.4.1.13, 4.4.1.6, 4.4.1.8), encoded by BCPNCO_00570 or BCPNCO_02185 or BCPNCO_04915 or BCPNCO_14250.

Subsystem: glucosinolate biosynthesis from hexahomomethionine